One subsystem of Th2_Cell_SpecificModel (HelikarLab/COMO), a genome-scale metabolic model of Homo sapiens: 109 reactions and 3 genes.

1. Transport of Docosanoic Acid by Diffusion
   Docosanoic Acid [cytoplasm] <-> Docosanoic Acid [endoplasmic_reticulum]
   Note: free fatty acids transported by simple diffusion, fatty acid transport proteins may be involved. Depends on the physiological concentration of these fatty acids.

2. Transport of Hexadecanedioc Acid by Diffusion
   Hexadecanediocacid [cytoplasm] -> Hexadecanediocacid [endoplasmic_reticulum]
   Note: free fatty acids transported by simple diffusion, fatty acid transport proteins may be involved. Depends on the physiological concentration of these fatty acids.

3. Transport of Hexadecanedioyl Coa
   Hexadecanedioyl Coenzyme A [endoplasmic_reticulum] <-> Hexadecanedioyl Coenzyme A [cytoplasm]
   Genes: DBI
   Note: required for the production of C16DC. acyl coA binding protein is localized in cytosol, nucelus, golgi, E.R., mitochondrial inter memebrane space. In mitochondria its released when the integrity of the organelle is compromised. It has wide role in lipid metabolism, also acts as a coA transporter between different cellular compartments. can transport accumulated acyl coAs from cutosol into mitochondria for beta oxidation or into cytosol for either transport into other compartemnts or for elliciting signalling cascades.

4. Cholesterol Precursor Intracellular Transport
   Cholesta-5,7-Dien-3Beta-Ol [endoplasmic_reticulum] <-> Cholesta-5,7-Dien-3Beta-Ol [cytoplasm]
   Evidence: PMID 12770731
   Note: specific mechanism not known, proton dependence for trans-mit transport has been suggested, however directionality and stoichiometry has not yet been elucidated. see PMID: 12770731 and others NJ

5. S-Adenosyl-L-Homocysteine Intracellular Diffusion
   S-Adenosyl-L-Homocysteine [cytoplasm] <-> S-Adenosyl-L-Homocysteine [endoplasmic_reticulum]

6. S-Adenosyl-L-Methionine Intracellular Diffusion
   S-Adenosyl-L-Methionine [cytoplasm] <-> S-Adenosyl-L-Methionine [endoplasmic_reticulum]

7. Androsterone Intracellular Transport
   Androsterone [endoplasmic_reticulum] <-> Androsterone [cytoplasm]
   Evidence: PMID 12770731
   Note: specific mechanism not known, proton dependence for trans-mit transport has been suggested, however directionality and stoichiometry has not yet been elucidated. see PMID: 12770731 and others NJ

8. Intracellular Transport
   Arachidonate [cytoplasm] <-> Arachidonate [endoplasmic_reticulum]
   Note: unknown mechanism, presumed diffusion NJ

9. Utilized Transport
   Arachidonate [cytoplasm] + L-Carnitine [endoplasmic_reticulum] <-> Arachidonate [endoplasmic_reticulum] + L-Carnitine [cytoplasm]

10. Active Transport
   L-Carnitine [cytoplasm] <-> L-Carnitine [endoplasmic_reticulum]

11. Facilitated Diffusion
   L-Carnitine [cytoplasm] + L-Palmitoylcarnitine [endoplasmic_reticulum] <-> L-Carnitine [endoplasmic_reticulum] + L-Palmitoylcarnitine [cytoplasm]

12. Utilized Transport
   L-Carnitine [endoplasmic_reticulum] + Hexadecanoate (N-C16:0) [cytoplasm] <-> L-Carnitine [cytoplasm] + Hexadecanoate (N-C16:0) [endoplasmic_reticulum]

13. Facilitated Diffusion
   L-Carnitine [cytoplasm] + Palmitoleoyl-Carnitine [endoplasmic_reticulum] -> L-Carnitine [endoplasmic_reticulum] + Palmitoleoyl-Carnitine [cytoplasm]

14. Utilized Transport
   L-Carnitine [endoplasmic_reticulum] + Octadecenoate (N-C18:1) [cytoplasm] <-> L-Carnitine [cytoplasm] + Octadecenoate (N-C18:1) [endoplasmic_reticulum]

15. Facilitated Diffusion
   L-Carnitine [cytoplasm] + Linoleyl Carnitine [endoplasmic_reticulum] -> L-Carnitine [endoplasmic_reticulum] + Linoleyl Carnitine [cytoplasm]

16. Utilized Transport
   L-Carnitine [endoplasmic_reticulum] + Stearidonic Acid C18:4, N-3 [cytoplasm] <-> L-Carnitine [cytoplasm] + Stearidonic Acid C18:4, N-3 [endoplasmic_reticulum]

17. Utilized Transport
   L-Carnitine [endoplasmic_reticulum] + Linoleate [cytoplasm] <-> L-Carnitine [cytoplasm] + Linoleate [endoplasmic_reticulum]

18. Utilized Transport
   L-Carnitine [cytoplasm] + Gamma-Linolenate [endoplasmic_reticulum] -> L-Carnitine [endoplasmic_reticulum] + Gamma-Linolenate [cytoplasm]

19. Utilized Transport
   L-Carnitine [endoplasmic_reticulum] + Hexadecenoate (N-C16:1) [cytoplasm] <-> L-Carnitine [cytoplasm] + Hexadecenoate (N-C16:1) [endoplasmic_reticulum]

20. Utilized Transport
   L-Carnitine [cytoplasm] + Alpha-Linolenate [endoplasmic_reticulum] -> L-Carnitine [endoplasmic_reticulum] + Alpha-Linolenate [cytoplasm]

21. Utilized Transport
   L-Carnitine [cytoplasm] + Dihomo-Gamma-Linolenate [endoplasmic_reticulum] -> L-Carnitine [endoplasmic_reticulum] + Dihomo-Gamma-Linolenate [cytoplasm]

22. Palmitate Er Export
   Hexadecanoate (N-C16:0) [endoplasmic_reticulum] -> Hexadecanoate (N-C16:0) [cytoplasm]

23. ADP/ATP Transporter, Endoplasmic Reticulum
   Adenosine Diphosphate [endoplasmic_reticulum] + Adenosine Triphosphate [cytoplasm] <-> Adenosine Diphosphate [cytoplasm] + Adenosine Triphosphate [endoplasmic_reticulum]

24. AMP/ATP Transporter, Endoplasmic Reticulum
   Adenosine Monophosphate [endoplasmic_reticulum] + Adenosine Triphosphate [cytoplasm] <-> Adenosine Monophosphate [cytoplasm] + Adenosine Triphosphate [endoplasmic_reticulum]

25. Glucuronidated Compound Transport
   Mono(Glucosyluronic Acid)Bilirubin [cytoplasm] <-> Mono(Glucosyluronic Acid)Bilirubin [endoplasmic_reticulum]
   Note: unknown mechanism, however glucuronidated metabolites need to get out of the cell NJ

26. Ceramide Transport Protein
   N-Acylsphingosine [cytoplasm] <-> N-Acylsphingosine [endoplasmic_reticulum]
   Genes: CERT1
   Note: non-vesicular intracellular transport of ceramide

27. Ceramide Transport Protein
   D-Glucosyl-N-Acylsphingosine [cytoplasm] <-> D-Glucosyl-N-Acylsphingosine [endoplasmic_reticulum]
   Genes: CERT1
   Note: non-vesicular intracellular transport of glucocerebroside

28. CO2 Endoplasmic Reticular Transport via Diffusion
   Carbon Dioxide [cytoplasm] <-> Carbon Dioxide [endoplasmic_reticulum]

29. Transport of Coenzyme A, Endoplasmatic Reticulum
   Coenzyme A [cytoplasm] <-> Coenzyme A [endoplasmic_reticulum]

30. Transport of 16Alpha-Hydroxydehydroepiandrosterone, Endoplasmatic Reticulum
   Adenosine Triphosphate [cytoplasm] + 16Alpha-Hydroxydehydroepiandrosterone [endoplasmic_reticulum] + Water [cytoplasm] -> Adenosine Diphosphate [cytoplasm] + 16Alpha-Hydroxydehydroepiandrosterone [cytoplasm] + Proton [cytoplasm] + Orthophosphate [cytoplasm]
   Note: Our studies indicate that several sex-steroid hormones are substrates for P-gp-mediated transport and are also able to induce P-gp expression at both the protein and mRNA level in vitro. Stimulation of P-gp ATPase catalytic activity by steroid hormones was also observed, suggesting physical interactions and identifying a need for further investigations to understand the in vivo effects of endogenous and synthetic steroid hormones on the expression and function of P-gp. Transport mechanism similar to extracellular space is assumed.

31. Transport of Estradiol, Endoplasmatic Reticulum
   Estradiol [endoplasmic_reticulum] <-> Estradiol [cytoplasm]
   Evidence: PMID 12770731
   Note: specific mechanism not known, proton dependence for trans-mit transport has been suggested, however directionality and stoichiometry has not yet been elucidated. see PMID: 12770731 and others NJ

32. Transport of Estriol, Endoplasmatic Reticulum
   Estriol [endoplasmic_reticulum] <-> Estriol [cytoplasm]
   Evidence: PMID 12770731
   Note: specific mechanism not known, proton dependence for trans-mit transport has been suggested, however directionality and stoichiometry has not yet been elucidated. see PMID: 12770731 and others NJ

33. Transport of Estrone, Endoplasmatic Reticulum
   Estrone [endoplasmic_reticulum] <-> Estrone [cytoplasm]
   Evidence: PMID 12770731
   Note: specific mechanism not known, proton dependence for trans-mit transport has been suggested, however directionality and stoichiometry has not yet been elucidated. see PMID: 12770731 and others NJ

34. Transport of Farnesyl Diphosphate into the Endoplasmic Reticulum
   Farnesyl Diphosphate [cytoplasm] <-> Farnesyl Diphosphate [endoplasmic_reticulum]
   Note: required for cholesterol synthesis in E.R.

35. D-Glucurono-6, 3-Lactone Transport, Endoplasmic Reticulum
   D-Glucurono-6,3-Lactone [cytoplasm] <-> D-Glucurono-6,3-Lactone [endoplasmic_reticulum]

36. Glucose Transport, Endoplasmic Reticulum
   D-Glucose [cytoplasm] <-> D-Glucose [endoplasmic_reticulum]

37. Glucuronate Endoplasmic Reticular Transport
   D-Glucuronate [cytoplasm] -> D-Glucuronate [endoplasmic_reticulum]

38. Intracellular Transport
   L-Glutamate [cytoplasm] <-> L-Glutamate [endoplasmic_reticulum]
   Note: unknown mechanism, needed to transport glu-L out of ER in conversion of leuktrC4-> leuktrD4 NJ

39. Gulonolactone Endoplasmic Reticular Transport
   L-Gulono-1,4-Lactone [cytoplasm] -> L-Gulono-1,4-Lactone [endoplasmic_reticulum]

40. L-Gulonate Endoplasmic Reticular Export
   L-Gulonate [endoplasmic_reticulum] -> L-Gulonate [cytoplasm]

41. H2O Endoplasmic Reticulum Transport
   Water [cytoplasm] <-> Water [endoplasmic_reticulum]

42. Transport of Cholesterol-Ester-Palm, Endoplasmatic Reticulum, within Lipoproteins
   Cholest-5-En-3Beta-Yl Hexadecanoate [endoplasmic_reticulum] -> Cholest-5-En-3Beta-Yl Hexadecanoate [cytoplasm]
   Note: Lipids, retinyl palmitate, squalene and non-cholesterol sterols were measured at baseline and after 3, 4, 6, 9, 12 and 24 h postprandially in plasma, chylomicron, VLDL and VLDL bottom and, in six randomly chosen subjects, also in IDL, LDL and HDL. In the fasting samples, squalene was mainly transported in LDL and HDL, whereas in squalene-supplemented postprandium most of squalene was carried in the triglyceride-rich lipoproteins. Postprandial squalene and retinyl palmitate curves closely resembled each other. After the squalene-enriched dietary fat load, squalene was significantly increased co

43. HMR 0771
   Sphingomyelin [cytoplasm] <-> Sphingomyelin [endoplasmic_reticulum]

44. HMR 0966
   5-Hydroxyeicosatetraenoate [cytoplasm] -> 5-Hydroxyeicosatetraenoate [endoplasmic_reticulum]

45. HMR 1311
   Prostaglandin H2 [cytoplasm] <-> Prostaglandin H2 [endoplasmic_reticulum]

46. HMR 1316
   9S,11,15S-Trihydroxy-Thromboxa-5Z,13E-Dien-1-Oic Acid [cytoplasm] <-> 9S,11,15S-Trihydroxy-Thromboxa-5Z,13E-Dien-1-Oic Acid [endoplasmic_reticulum]

47. HMR 1331
   Prostaglandin D2 [cytoplasm] <-> Prostaglandin D2 [endoplasmic_reticulum]

48. HMR 2569
   Timnodonic Acid C20:5, N-3 [cytoplasm] <-> Timnodonic Acid C20:5, N-3 [endoplasmic_reticulum]

49. HMR 3953
   6-Phospho-D-Gluconate [cytoplasm] <-> 6-Phospho-D-Gluconate [endoplasmic_reticulum]

50. HMR 6629
   Retinol [cytoplasm] <-> Retinol [endoplasmic_reticulum]

51. HMR 7257
   Dolichyl Phosphate [endoplasmic_reticulum] -> Dolichyl Phosphate [cytoplasm]

52. HMR 9627
   Galactosyl Glucosyl Ceramide [endoplasmic_reticulum] <-> Galactosyl Glucosyl Ceramide [cytoplasm]

53. HMR 9629
   Glycophosphatidylinositol (Gpi) Signal Sequence (C-Terminal Peptide) [endoplasmic_reticulum] <-> Glycophosphatidylinositol (Gpi) Signal Sequence (C-Terminal Peptide) [cytoplasm]

54. HMR 9630
   M3Gacpail Prot Heparan Sulfate [endoplasmic_reticulum] <-> M3Gacpail Prot Heparan Sulfate [cytoplasm]

55. HMR 9631
   ({[(mannosyl),(phosphoethanolaminyl)]-dimannosyl},{phosphoethanolaminyl})-mannosyl-glucosaminyl-acylphosphatidylinositol-Protein (M4B) [endoplasmic_reticulum] <-> ({[(mannosyl),(phosphoethanolaminyl)]-dimannosyl},{phosphoethanolaminyl})-mannosyl-glucosaminyl-acylphosphatidylinositol-Protein (M4B) [cytoplasm]

56. HMR 9634
   Ethanolamine Phosphate [endoplasmic_reticulum] <-> Ethanolamine Phosphate [cytoplasm]

57. H Transporter, Endoplasmic Reticulum
   Proton [cytoplasm] <-> Proton [endoplasmic_reticulum]

58. Transport of Lanosterol, Endoplasmic Reticulum
   Lanosterol [endoplasmic_reticulum] -> Lanosterol [cytoplasm]
   Note: no evidence found for specific transporter

59. Transport of Leukotriene B4, Endoplasmatic Reticulum
   Leukotriene B4 [cytoplasm] <-> Leukotriene B4 [endoplasmic_reticulum]
   Note: unknown mechanism, presumed diffusion NJ

60. NADH Transporter, Endoplasmic Reticulum
   Nicotinamide Adenine Dinucleotide - Reduced [cytoplasm] -> Nicotinamide Adenine Dinucleotide - Reduced [endoplasmic_reticulum]
   Note: diffusion - but unidirectional uptake into ER (to avoid loops w/ NAD/NADP) NJ

61. Transport of NADPH, Endoplasmic Reticulum
   Nicotinamide Adenine Dinucleotide Phosphate - Reduced [cytoplasm] -> Nicotinamide Adenine Dinucleotide Phosphate - Reduced [endoplasmic_reticulum]
   Note: diffusion - but unidirectional uptake into ER (to avoid loops w/ NAD/NADP) NJ

62. Transport of NADP, Endoplasmic Reticulum
   Nicotinamide Adenine Dinucleotide Phosphate [endoplasmic_reticulum] -> Nicotinamide Adenine Dinucleotide Phosphate [cytoplasm]
   Note: diffusion - but unidirectional output from ER (to avoid loops w/ NAD/NADP) NJ

63. Transport of NAD, Endoplasmic Reticulum
   Nicotinamide Adenine Dinucleotide [endoplasmic_reticulum] -> Nicotinamide Adenine Dinucleotide [cytoplasm]
   Note: diffusion - but unidirectional output from ER (to avoid loops w/ NAD/NADP) NJ

64. Transport of Oxygen, Endoplasmic Reticulum
   Oxygen [cytoplasm] <-> Oxygen [endoplasmic_reticulum]

65. Phosphatidylcholine Scramblase
   Phosphatidylcholine [cytoplasm] <-> Phosphatidylcholine [endoplasmic_reticulum]

66. Phosphatidylethanolamine Scramblase
   Phosphatidylethanolamine [cytoplasm] <-> Phosphatidylethanolamine [endoplasmic_reticulum]

67. Diphosphate Transporter, Endoplasmic Reticulum
   Diphosphate [cytoplasm] <-> Diphosphate [endoplasmic_reticulum]

68. Transport of Prostaglandin E2, Endoplasmatic Reticulum
   Prostaglandin E2 [endoplasmic_reticulum] <-> Prostaglandin E2 [cytoplasm]

69. Prostaglandin I2 Transport, Endoplasmatic Reticulum
   Prostaglandin I2 [cytoplasm] <-> Prostaglandin I2 [endoplasmic_reticulum]

70. Free Diffusion
   Alpha-D-Ribose 5-Phosphate [cytoplasm] <-> Alpha-D-Ribose 5-Phosphate [endoplasmic_reticulum]

71. Free Diffusion
   D-Ribulose 5-Phosphate [cytoplasm] <-> D-Ribulose 5-Phosphate [endoplasmic_reticulum]

72. Postulated Transport Reaction
   Uridine-5'-Diphosphate-Glucose [cytoplasm] <-> Uridine-5'-Diphosphate-Glucose [endoplasmic_reticulum]

73. UDP-Glc Endoplasmic Reticulum Transport via CMP Antiport
   Uridine-5'-Diphosphate-Glucose [cytoplasm] + Uridine-5'-Monophosphate [endoplasmic_reticulum] <-> Uridine-5'-Diphosphate-Glucose [endoplasmic_reticulum] + Uridine-5'-Monophosphate [cytoplasm]

74. UMP Transport, Endoplasmatic Reticulum
   Uridine-5'-Monophosphate [cytoplasm] <-> Uridine-5'-Monophosphate [endoplasmic_reticulum]

75. DrugMetabolite Transporter (Dmt) Tcdb:2.A.7.12.7
   Uridine-5'-Diphosphate-N-Acetyl-Alpha-D-Glucosamine [cytoplasm] + Uridine-5'-Monophosphate [endoplasmic_reticulum] -> Uridine-5'-Diphosphate-N-Acetyl-Alpha-D-Glucosamine [endoplasmic_reticulum] + Uridine-5'-Monophosphate [cytoplasm]
   Genes: SLC35A3
   Note: UGLCNACtg but different compartment

76. Postulated Transport Reaction
   Cytidine 5'-Monophosphate [cytoplasm] <-> Cytidine 5'-Monophosphate [endoplasmic_reticulum]

77. Postulated Transport Reaction
   N-Acetyl-D-Glucosamine [cytoplasm] <-> N-Acetyl-D-Glucosamine [endoplasmic_reticulum]

78. Transport Reaction
   N-Acetyl-D-Glucosamine [lysosome] <-> N-Acetyl-D-Glucosamine [endoplasmic_reticulum]

79. Transport Reaction
   Arachidonate [lysosome] -> Arachidonate [endoplasmic_reticulum]

80. Transport Reaction
   Hexadecanoate (N-C16:0) [lysosome] -> Hexadecanoate (N-C16:0) [endoplasmic_reticulum]

81. Postulated Transport Reaction
   N-Acetyl-D-Mannosamine [endoplasmic_reticulum] -> N-Acetyl-D-Mannosamine [extracellular]

82. Facilitated Diffusion
   Chenodeoxycholate [cytoplasm] <-> Chenodeoxycholate [endoplasmic_reticulum]

83. Transport Reaction
   3Alpha,7Alpha-Dihydroxy-5Beta-Cholestanate [cytoplasm] -> 3Alpha,7Alpha-Dihydroxy-5Beta-Cholestanate [endoplasmic_reticulum]

84. Transport Reaction
   3Alpha,7Alpha,12Alpha-Trihydroxy-5Beta-Cholestanoate [cytoplasm] -> 3Alpha,7Alpha,12Alpha-Trihydroxy-5Beta-Cholestanoate [endoplasmic_reticulum]

85. Transport Reaction
   Chenodeoxycholoyl Coenzyme A [endoplasmic_reticulum] <-> Chenodeoxycholoyl Coenzyme A [cytoplasm]

86. Vesicular Transport
   Cholesterol [lysosome] <-> Cholesterol [endoplasmic_reticulum]

87. Transport of Cholesterol into the Cytosol
   Cholesterol [endoplasmic_reticulum] <-> Cholesterol [cytoplasm]
   Note: newly synthesized cholesterol may either be incorporated into membrane or transported out of enterocytes.

88. Vesicular Transport
   Cytidine-5'-Diphosphatecholine [cytoplasm] <-> Cytidine-5'-Diphosphatecholine [endoplasmic_reticulum]

89. Vesicular Transport
   Hexadecenoate (N-C16:1) [lysosome] -> Hexadecenoate (N-C16:1) [endoplasmic_reticulum]

90. Transport Reaction
   Linoleic Coenzyme A [cytoplasm] <-> Linoleic Coenzyme A [endoplasmic_reticulum]

91. Utilized Transport
   Sodium [cytoplasm] + Orthophosphate [cytoplasm] <-> Sodium [endoplasmic_reticulum] + Orthophosphate [endoplasmic_reticulum]

92. Utilized Transport
   Uridine-5'-Diphosphate-Glucuronate [cytoplasm] <-> Uridine-5'-Diphosphate-Glucuronate [endoplasmic_reticulum]

93. Utilized Transport
   Orthophosphate [endoplasmic_reticulum] + Diphosphate [cytoplasm] <-> Orthophosphate [cytoplasm] + Diphosphate [endoplasmic_reticulum]

94. Utilized Transport
   Gamma-Linolenoyl Coenzyme A [cytoplasm] <-> Gamma-Linolenoyl Coenzyme A [endoplasmic_reticulum]

95. Utilized Transport
   Dihomo-Gamma-Linolenyl Coenzyme A [cytoplasm] <-> Dihomo-Gamma-Linolenyl Coenzyme A [endoplasmic_reticulum]

96. Retinoic Acid Transport in Er
   All-Trans-Retinoate [cytoplasm] -> All-Trans-Retinoate [endoplasmic_reticulum]

97. Retinoic Acid Transport in Er (13-Cis)
   13-Cis-Retinoate [cytoplasm] -> 13-Cis-Retinoate [endoplasmic_reticulum]

98. Transport of (2S,3R)-2-Azaniumyl-3-Hydroxyoctadecyl Phosphate
   (2S,3R)-2-Azaniumyl-3-Hydroxyoctadecyl Phosphate [cytoplasm] <-> (2S,3R)-2-Azaniumyl-3-Hydroxyoctadecyl Phosphate [endoplasmic_reticulum]
   Evidence: PMID 15585321
   Note: unknown mechanism for transport, may be vesicular/caveolar/other ... intracellular transport and extracellular export mechanisms must exist - see for example: PMID: 15585321 NJ

99. Sphinganine Intracellular Transport
   Sphinganine [endoplasmic_reticulum] <-> Sphinganine [cytoplasm]
   Note: unknown mechanism - reflects interaction between different stages of endosomes and cytoplasm NJ

100. Sphingosine Intracellular Transport
   Sphingosine [cytoplasm] <-> Sphingosine [endoplasmic_reticulum]
   Note: unknown mechanism, however sphingosine manages to get in different compartments of cells. NOT presumed to be flip-flop. NJ

101. Sphingosine-1-Phosphate Transport
   Sphingosine 1-Phosphate [cytoplasm] <-> Sphingosine 1-Phosphate [endoplasmic_reticulum]
   Evidence: PMID 10751414, 15585321
   Note: unknown mechanism, however sphs1p is known to have intracellular and extracellular activity and signal transduction functions (PMID: 10751414 or PMID: 15585321). NJ

102. Transport of Squalene, Endoplasmatic Reticulum, within Chylomicron
   Squalene [endoplasmic_reticulum] -> Squalene [cytoplasm]
   Note: Lipids, retinyl palmitate, squalene and non-cholesterol sterols were measured at baseline and after 3, 4, 6, 9, 12 and 24 h postprandially in plasma, chylomicron, VLDL and VLDL bottom and, in six randomly chosen subjects, also in IDL, LDL and HDL. In the fasting samples, squalene was mainly transported in LDL and HDL, whereas in squalene-supplemented postprandium most of squalene was carried in the triglyceride-rich lipoproteins. Postprandial squalene and retinyl palmitate curves closely resembled each other. After the squalene-enriched dietary fat load, squalene was significantly increased co

103. Thromboxane A2 Intracellular Transport
   Thromboxane A2 [cytoplasm] <-> Thromboxane A2 [endoplasmic_reticulum]
   Note: unknown mechanism for transport - known to be secreted from cells - unknown mechanism or pathway, TXA2tr -> TXA2te to get to EC space NJ

104. UDPgalactose Transport, Endoplasmatic Reticulum
   Uridine-5'-Diphosphate-D-Galactose [cytoplasm] -> Uridine-5'-Diphosphate-D-Galactose [endoplasmic_reticulum]

105. Lipid, Flip-Flop Intracellular Transport
   7Alpha,12Alpha-Dihydroxycholest-4-En-3-One [cytoplasm] <-> 7Alpha,12Alpha-Dihydroxycholest-4-En-3-One [endoplasmic_reticulum]
   Evidence: PMID 12840657
   Note: cholesterol precursor, transport by "diffusion" -> actually beleived to be flip-flop mechanism (PMID: 12840657). NJ

106. Transport of 3Alpha-Hydroxy-5Beta-Androstan-17-One, Endoplasmatic Reticulum
   3Alpha-Hydroxy-5Beta-Androstan-17-One [endoplasmic_reticulum] + Adenosine Triphosphate [cytoplasm] + Water [cytoplasm] -> Adenosine Diphosphate [cytoplasm] + 3Alpha-Hydroxy-5Beta-Androstan-17-One [cytoplasm] + Proton [cytoplasm] + Orthophosphate [cytoplasm]
   Note: Our studies indicate that several sex-steroid hormones are substrates for P-gp-mediated transport and are also able to induce P-gp expression at both the protein and mRNA level in vitro. Stimulation of P-gp ATPase catalytic activity by steroid hormones was also observed, suggesting physical interactions and identifying a need for further investigations to understand the in vivo effects of endogenous and synthetic steroid hormones on the expression and function of P-gp. Transport mechanism similar to extracellular space is assumed.

107. HMR 9177
   3Alpha-Hydroxy-5Beta-Androstan-17-One [cytoplasm] <-> 3Alpha-Hydroxy-5Beta-Androstan-17-One [endoplasmic_reticulum]

108. Active Transport
   Adenosine Triphosphate [endoplasmic_reticulum] + Water [endoplasmic_reticulum] + 7Alpha-Hydroxycholest-4-En-3-One [endoplasmic_reticulum] -> Adenosine Diphosphate [endoplasmic_reticulum] + Proton [endoplasmic_reticulum] + Orthophosphate [endoplasmic_reticulum] + 7Alpha-Hydroxycholest-4-En-3-One [cytoplasm]

109. Lipid, Flip-Flop Intracellular Transport
   7Alpha-Hydroxycholest-4-En-3-One [cytoplasm] <-> 7Alpha-Hydroxycholest-4-En-3-One [endoplasmic_reticulum]
   Evidence: PMID 12840657
   Note: cholesterol precursor, transport by "diffusion" -> actually beleived to be flip-flop mechanism (PMID: 12840657). NJ

Subsystem: Transport, endoplasmic reticular